Pathway: Glutathione metabolism - Sulfitobacter sp. D7
KEGG pathway suld00480
Organism: Sulfitobacter sp. D7 (Prokaryotes > Bacteria > Alphaproteobacteria > Sulfitobacter)
The steps and any description are KEGG's general ones. This genome's genes are matched to them by orthology.
Class: Metabolism > Metabolism of other amino acids

## Glutathione biosynthesis, glutamate => glutathione (module M00118, complete in this genome)
(1) L-Glutamate => gamma-L-Glutamyl-L-cysteine. ATP + L-Glutamate + L-Cysteine <=> ADP + Orthophosphate + gamma-L-Glutamyl-L-cysteine (R00894, EC 6.3.2.2). Catalysed by glutamate---cysteine ligase: B5M07_14040; glutamate---cysteine ligase / carboxylate-amine ligase: B5M07_07945.
(2) gamma-L-Glutamyl-L-cysteine => Glutathione. ATP + gamma-L-Glutamyl-L-cysteine + Glycine <=> ADP + Orthophosphate + Glutathione (R00497, EC 6.3.2.3). Catalysed by glutathione synthase: B5M07_02850.

## Further reactions
- 5-Oxoproline => L-Glutamate. ATP + 5-Oxoproline + 2 H2O <=> ADP + Orthophosphate + L-Glutamate (R00251, EC 3.5.2.9). Catalysed by 5-oxoprolinase (ATP-hydrolysing) subunit A: B5M07_01410; 5-oxoprolinase (ATP-hydrolysing) subunit C: B5M07_01415.
- NADPH + Glutathione disulfide => NADP+ + Glutathione. 2 Glutathione + NADP+ <=> Glutathione disulfide + NADPH + H+ (R00115, EC 1.8.1.7). Catalysed by glutathione reductase (NADPH): B5M07_06790, B5M07_11645.
- Glutathione => Cys-Gly + L-Glutamate. Glutathione + H2O <=> Cys-Gly + L-Glutamate (R00494, EC 3.4.19.13). Catalysed by gamma-glutamyltranspeptidase / glutathione hydrolase: B5M07_02070, B5M07_05260, B5M07_16675, B5M07_16820.
- Cys-Gly => Glycine + L-Cysteine. Cys-Gly + H2O <=> L-Cysteine + Glycine (R00899, EC 3.4.11.1, 3.4.11.2). Catalysed by leucyl aminopeptidase: B5M07_01840, B5M07_08805; aminopeptidase N: B5M07_11195.
- Glutathione + L-Amino acid => (5-L-Glutamyl)-L-amino acid + Cys-Gly. Glutathione + L-Amino acid <=> Cys-Gly + (5-L-Glutamyl)-L-amino acid (R01262, EC 2.3.2.2). Catalysed by gamma-glutamyltranspeptidase / glutathione hydrolase: B5M07_02070, B5M07_05260, B5M07_16675, B5M07_16820.
- RX + Glutathione => R-S-Glutathione. RX + Glutathione <=> Halide + R-S-Glutathione (R03522, EC 2.5.1.18). Catalysed by glutathione S-transferase: B5M07_01290, B5M07_01965, B5M07_02280, B5M07_02865, B5M07_03780, B5M07_11020, B5M07_13430, B5M07_16010.
- R-S-Glutathione => R-S-Cysteinylglycine + L-Glutamate. R-S-Glutathione + H2O <=> R-S-Cysteinylglycine + L-Glutamate (R03916, EC 2.3.2.2). Catalysed by gamma-glutamyltranspeptidase / glutathione hydrolase: B5M07_02070, B5M07_05260, B5M07_16675, B5M07_16820.
- R-S-Cysteinylglycine => S-Substituted L-cysteine + Glycine. R-S-Cysteinylglycine + H2O <=> S-Substituted L-cysteine + Glycine (R04951, EC 3.4.11.1, 3.4.11.2). Catalysed by leucyl aminopeptidase: B5M07_01840, B5M07_08805; aminopeptidase N: B5M07_11195.
- Glutathione <=> Cys-Gly + 5-Oxoproline (R11861, EC 4.3.2.7). Catalysed by glutathione-specific gamma-glutamylcyclotransferase: B5M07_13835.
- Glutathione => Glutathione disulfide. 2 Glutathione + ROOH <=> Glutathione disulfide + H2O + ROH (R12578, EC 1.11.1.27). Catalysed by glutaredoxin/glutathione-dependent peroxiredoxin: B5M07_01700.
- NADP+ => NADPH. Isocitrate + NADP+ <=> 2-Oxoglutarate + CO2 + NADPH + H+ (R00267, EC 1.1.1.42). Catalysed by isocitrate dehydrogenase: B5M07_00155, B5M07_09615.
- NADP+ => NADPH. 6-Phospho-D-gluconate + NADP+ <=> D-Ribulose 5-phosphate + CO2 + NADPH + H+ (R01528, EC 1.1.1.44). Catalysed by 6-phosphogluconate dehydrogenase: B5M07_05805.
- NADP+ => NADPH. beta-D-Glucose 6-phosphate + NADP+ <=> D-Glucono-1,5-lactone 6-phosphate + NADPH + H+ (R02736, EC 1.1.1.363, 1.1.1.49). Catalysed by glucose-6-phosphate 1-dehydrogenase: B5M07_03280, B5M07_09715.
- L-Ornithine => Putrescine. L-Ornithine <=> Putrescine + CO2 (R00670, EC 4.1.1.17). Catalysed by ornithine decarboxylase: B5M07_06175, B5M07_15405.

## Modules complete in this genome
- Glutathione biosynthesis, glutamate => glutathione (M00118)
